Pathway: beta-Alanine metabolism - Escherichia coli KO11FL
KEGG pathway ekf00410
Organism: Escherichia coli KO11FL (Prokaryotes > Bacteria > Enterobacteria > Escherichia)
Projected from a reference pathway through KEGG orthologs, so not all of it need apply to this organism.
Class: Metabolism > Metabolism of other amino acids

Reactions
- Propenoyl-CoA <=> 3-Hydroxypropionyl-CoA. 3-Hydroxypropionyl-CoA <=> Propenoyl-CoA + H2O (R03045, EC 4.2.1.17). Catalysed by enoyl-CoA hydratase: paaF (KO11_15225); 3-hydroxyacyl-CoA dehydrogenase / enoyl-CoA hydratase / 3-hydroxybutyryl-CoA epimerase: fadJ (KO11_10995); 3-hydroxyacyl-CoA dehydrogenase / enoyl-CoA hydratase / 3-hydroxybutyryl-CoA epimerase / enoyl-CoA isomerase: fadB (KO11_04240).
- beta-Alanine <=> 3-Oxopropanoate. beta-Alanine + 2-Oxoglutarate <=> 3-Oxopropanoate + L-Glutamate (R00908, EC 2.6.1.19). Catalysed by 4-aminobutyrate aminotransferase: puuE (KO11_16300); 4-aminobutyrate aminotransferase / (S)-3-amino-2-methylpropionate transaminase / 5-aminovalerate transaminase: gabT (KO11_09695).
- beta-Alanine => Pantothenate. ATP + (R)-Pantoate + beta-Alanine <=> AMP + Diphosphate + Pantothenate (R02473, EC 6.3.2.1). Catalysed by pantoate--beta-alanine ligase: panC (KO11_00640).
- L-Aspartate => beta-Alanine. L-Aspartate <=> beta-Alanine + CO2 (R00489, EC 4.1.1.11, 4.1.1.15). Catalysed by aspartate 1-decarboxylase: panD (KO11_00630); glutamate decarboxylase: gadA (KO11_05180).
- 5,6-Dihydrouracil <=> Uracil. 5,6-Dihydrouracil + NAD+ <=> Uracil + NADH + H+ (R00977, EC 1.3.1.1). Catalysed by dihydropyrimidine dehydrogenase (NAD+) subunit PreT: yeiT (KO11_11900); dihydropyrimidine dehydrogenase (NAD+) subunit PreA: yeiA (KO11_11895).
- 5,6-Dihydrouracil <=> 3-Ureidopropionate. 5,6-Dihydrouracil + H2O <=> 3-Ureidopropionate (R02269, EC 3.5.2.2). Catalysed by dihydropyrimidinase: hyuA (KO11_08400).
- 4-Aminobutyraldehyde => 4-Aminobutanoate. 4-Aminobutyraldehyde + NAD+ + H2O <=> 4-Aminobutanoate + NADH + H+ (R02549, EC 1.2.1.19). Catalysed by aminobutyraldehyde dehydrogenase: prr (KO11_15460).
- 1,3-Diaminopropane => 3-Aminopropanal. 1,3-Diaminopropane + Oxygen + H2O <=> 3-Aminopropanal + Ammonia + Hydrogen peroxide (R03139, EC 1.4.3.21). Catalysed by primary-amine oxidase: tynA (KO11_15190).
